One subsystem of 2013020.0 (lanl/friendlyNets), a genome-scale metabolic model of Bifidobacterium sp. N4G05: 4 reactions and 1 gene.
The model file names no subsystems; reactions are grouped by the subsystem or pathway that their identifiers have in BiGG, VMH, KEGG or MetaCyc, so a group may be only a fragment of its pathway.

1. Biotin:CoA ligase (AMP-forming), EC 6.2.1.11, 6.3.4.10, 6.3.4.11
   BIOT + ATP => PPi + Biotinyl-5-AMP  (cytosol)
   Genes: WP_099594870.1

2. Biotinyl-5'-AMP:apo-[carboxylase] ligase (AMP-forming), EC 6.3.4.10, 6.3.4.11, 6.3.4.15
   Biotinyl-5-AMP + Apo-[carboxylase] <=> AMP + H+ + Holo-[carboxylase]  (cytosol)
   Genes: WP_099594870.1

3. S-Adenosyl-L-methionine:8-amino-7-oxononanoate aminotransferase, EC 2.6.1.62
   8-Amino-7-oxononanoate + S-Adenosyl-L-methionine => 7-8-Diaminononanoate + S-Adenosyl-4-methylthio-2-oxobutanoate  (cytosol)

4. 7,8-Diaminononanoate:carbon-dioxide cyclo-ligase, EC 6.3.3.3
   ATP + CO2 + 7-8-Diaminononanoate => ADP + Phosphate + 3 H+ + Dethiobiotin  (cytosol)

Subsystem: Biotin metabolism